Pathway: Biotin metabolism - Paenibacillus sp. S02
KEGG pathway pasz00780
Organism: Paenibacillus sp. S02 (Prokaryotes > Bacteria > Bacilli > Paenibacillus)
Derived from the reference map by orthology, which does not show that the pathway is active here.
Only part of this genome's gene assignments is listed here.
Class: Metabolism > Metabolism of cofactors and vitamins

## Reactions
  Malonyl-[acp] methyl ester => 3-Ketoglutaryl-[acp] methyl ester. Malonyl-[acp] methyl ester + Malonyl-[acyl-carrier protein] <=> 3-Ketoglutaryl-[acp] methyl ester + CO2 + Acyl-carrier protein (R10115, EC 2.3.1.179). Catalysed by 3-oxoacyl-[acyl-carrier-protein] synthase II: fabF_1 (KAI36_00081), fabF_2 (KAI36_01876), fabF_3 (KAI36_01993).
  Enoylglutaryl-[acp] methyl ester => Glutaryl-[acp] methyl ester. Enoylglutaryl-[acp] methyl ester + NADPH + H+ <=> Glutaryl-[acp] methyl ester + NADP+ (R10118, EC 1.3.1.10). Catalysed by enoyl-[acyl-carrier protein] reductase I: fabI (KAI36_00077).
  Glutaryl-[acp] methyl ester => 3-Ketopimeloyl-[acp] methyl ester. Glutaryl-[acp] methyl ester + Malonyl-[acyl-carrier protein] <=> 3-Ketopimeloyl-[acp] methyl ester + CO2 + Acyl-carrier protein (R10119, EC 2.3.1.179). Catalysed by 3-oxoacyl-[acyl-carrier-protein] synthase II: fabF_1, fabF_2, fabF_3.
  Enoylpimeloyl-[acp] methyl ester => Pimeloyl-[acyl-carrier protein] methyl ester. Enoylpimeloyl-[acp] methyl ester + NADPH + H+ <=> Pimeloyl-[acyl-carrier protein] methyl ester + NADP+ (R10122, EC 1.3.1.10). Catalysed by enoyl-[acyl-carrier protein] reductase I: fabI.
  Dethiobiotin => Biotin. Dethiobiotin + Sulfur donor + 2 S-Adenosyl-L-methionine + 2 e- + 2 H+ <=> Biotin + 2 L-Methionine + 2 5'-Deoxyadenosine (R01078, EC 2.8.1.6). Catalysed by biotin synthase: bioB_1 (KAI36_02789), KAI36_03024.
  Biotin => Biotinyl-5'-AMP. ATP + Biotin <=> Diphosphate + Biotinyl-5'-AMP (R01074, EC 6.3.4.15). Catalysed by BirA family transcriptional regulator, biotin operon repressor / biotin---[acetyl-CoA-carboxylase] ligase: birA (KAI36_03065).
  Biotinyl-5'-AMP => Holo-[carboxylase]. Biotinyl-5'-AMP + Apo-[carboxylase] <=> AMP + Holo-[carboxylase] (R05145, EC 6.3.4.15). Catalysed by BirA family transcriptional regulator, biotin operon repressor / biotin---[acetyl-CoA-carboxylase] ligase: birA.
